One subsystem of Betaproteobacteria_bacterium (AuReMe/HoloInteract), a genome-scale metabolic model of Betaproteobacteria bacterium: 8 reactions and 11 genes.

- 2-phospho-D-glycerate <=> phosphoenolpyruvate + H2O in the cytosol. phosphopyruvate hydratase, encoded by (IPN24_10530) or (IPN24_14175).
- 2-phospho-D-glycerate <=> 3-phospho-D-glycerate in the cytosol. 2,3-bisphosphoglycerate-independent phosphoglycerate mutase, encoded by IPN24_16600.
- β-D-fructofuranose 1,6-bisphosphate <=> D-glyceraldehyde 3-phosphate + glycerone phosphate in the cytosol. class I fructose-bisphosphate aldolase, encoded by (IPN24_10670) or (IPN24_08870).
- D-glyceraldehyde 3-phosphate <=> glycerone phosphate in the cytosol. triose-phosphate isomerase, encoded by (IPN24_00930) or (IPN24_01725).
- D-glyceraldehyde 3-phosphate + phosphate + NAD+ <=> H+ + 3-phospho-D-glyceroyl phosphate + NADH in the cytosol. type I glyceraldehyde-3-phosphate dehydrogenase, encoded by IPN24_08915.
- β-D-fructofuranose 1,6-bisphosphate + H2O => β-D-fructofuranose 6-phosphate + phosphate in the cytosol. class 1 fructose-bisphosphatase, encoded by IPN24_08805.
- α-D-glucose 6-phosphate <=> β-D-fructofuranose 6-phosphate in the cytosol. glucose-6-phosphate isomerase, encoded by IPN24_09600.
- (S)-malate + NAD+ <=> oxaloacetate + NADH + H+ in the cytosol. malate dehydrogenase, encoded by IPN24_01855.

Subsystem: gluconeogenesis I